# Benzoate degradation - Thauera sp. JM12B12
KEGG pathway thaj00362
Organism: Thauera sp. JM12B12 (Prokaryotes > Bacteria > Betaproteobacteria > Thauera)
The steps and any description are KEGG's general ones. This genome's genes are matched to them by orthology.
Only part of this genome's gene assignments is listed here.
Class: Metabolism > Xenobiotics biodegradation and metabolism

[Reactions]
- Cyclohexane-1-carboxylate => trans-4-Hydroxycyclohexanecarboxylate. Cyclohexane-1-carboxylate + 2 Reduced ferredoxin + Oxygen + 2 H+ <=> trans-4-Hydroxycyclohexanecarboxylate + 2 Oxidized ferredoxin + H2O (R13327, EC 1.14.15.40). Catalysed by ferredoxin, 2Fe-2S: fdx (AAG895_08985).
- Benzoate => (1R,6S)-1,6-Dihydroxycyclohexa-2,4-diene-1-carboxylate. Benzoate + NADH + H+ + Oxygen <=> (1R,6S)-1,6-Dihydroxycyclohexa-2,4-diene-1-carboxylate + NAD+ (R05621, EC 1.14.12.10). Catalysed by benzoate/toluate 1,2-dioxygenase subunit beta: benB (AAG895_16480).
- Benzoate => (1R,6S)-1,6-Dihydroxycyclohexa-2,4-diene-1-carboxylate. Benzoate + NADPH + H+ + Oxygen <=> (1R,6S)-1,6-Dihydroxycyclohexa-2,4-diene-1-carboxylate + NADP+ (R05622, EC 1.14.12.10). Catalysed by benzoate/toluate 1,2-dioxygenase subunit beta: benB.
